Cardiolipin Biosynthesis CL(i-13:0/i-18:0/18:2(9Z,11Z)/i-15:0) (SMP0058846, PW059775)

Organism: Homo sapiens
Category: Disease

Summary
Cardiolipin (CL) is an important component of the inner mitochondrial membrane where it constitutes about 20% of the total lipid composition. It is essential for the optimal function of numerous enzymes that are involved in mitochondrial energy metabolism. (Wikipedia) Cardiolipin biosynthesis occurs mainly in the mitochondria, but there also exists an alternative synthesis route for CDP-diacylglycerol that takes place in the endoplasmic reticulum. This second route may supplement this pathway. All membrane-localized enzymes are coloured dark green in the image. First, dihydroxyacetone phosphate (or glycerone phosphate) from glycolysis is used by the cytosolic enzyme glycerol-3-phosphate dehydrogenase [NAD(+)] to synthesize sn-glycerol 3-phosphate. Second, the mitochondrial outer membrane enzyme glycerol-3-phosphate acyltransferase esterifies an acyl-group to the sn-1 position of sn-glycerol 3-phosphate to form 1-acyl-sn-glycerol 3-phosphate (lysophosphatidic acid or LPA). Third, the enzyme 1-acyl-sn-glycerol-3-phosphate acyltransferase converts LPA into phosphatidic acid (PA or 1,2-diacyl-sn-glycerol 3-phosphate) by esterifying an acyl-group to the sn-2 position of the glycerol backbone. PA is then transferred to the inner mitochondrial membrane to continue cardiolipin synthesis. Fourth, magnesium-dependent phosphatidate cytidylyltransferase catalyzes the conversion of PA into CDP-diacylglycerol. Fifth, CDP-diacylglycerol--glycerol-3-phosphate 3-phosphatidyltransferase synthesizes phosphatidylglycerophosphate (PGP). Sixth, phosphatidylglycerophosphatase and protein-tyrosine phosphatase dephosphorylates PGP to form phosphatidylglycerol (PG). Last, cardiolipin synthase catalyzes the synthesis of cardiolipin by transferring a phosphatidyl group from a second CDP-diacylglycerol to PG. It requires a divalent metal cation cofactor. Newly synthesized cardiolipins undergo remodeling, a process carried out by the enzyme tafazzin. A mutated tafazzin gene disrupts this post-synthetic remodeling and causes Barth syndrome (BTHS), an X-linked human disease (PMID: 16973164). BTHS patients seem to lack acyl specificity and consequently, many potential cardiolipin species can exist (PMID: 16226238).

Proteins
Phosphatidate cytidylyltransferase 2 (CDS2, O95674); Cardiolipin synthase (CRLS1, Q9UJA2); CDP-diacylglycerol--glycerol-3-phosphate 3-phosphatidyltransferase, mitochondrial (PGS1, Q32NB8); Glycerol-3-phosphate acyltransferase 1, mitochondrial (GPAM, Q9HCL2); Glycerol-3-phosphate dehydrogenase [NAD(+)], cytoplasmic (GPD1, P21695); Phosphatidylglycerophosphatase and protein-tyrosine phosphatase 1 (PTPMT1, Q8WUK0); 1-acyl-sn-glycerol-3-phosphate acyltransferase epsilon (AGPAT5, Q9NUQ2)

Metabolites
CDP-DG(18:2(9Z,11Z)/i-15:0); CDP-DG(i-13:0/i-18:0); CL(i-13:0/i-18:0/18:2(9Z,11Z)/i-15:0); Coenzyme A; Cytidine monophosphate; Cytidine triphosphate; Dihydroxyacetone phosphate; Glycerol 3-phosphate; Hydrogen Ion; Isooctadecanoyl-CoA; Isotridecanoyl-CoA; LPA(i-13:0/0:0); NAD; NADH; PA(i-13:0/i-18:0); PG(i-13:0/i-18:0); PGP(i-13:0/i-18:0); Phosphate; Pyrophosphate; Water

Reactions and transport
1. NADH + Dihydroxyacetone phosphate + Hydrogen Ion => NAD + Glycerol 3-phosphate; catalysed by Glycerol-3-phosphate dehydrogenase [NAD(+)], cytoplasmic (GPD1)
2. Isotridecanoyl-CoA + Glycerol 3-phosphate => Coenzyme A + LPA(i-13:0/0:0); catalysed by Glycerol-3-phosphate acyltransferase 1, mitochondrial (GPAM)
3. LPA(i-13:0/0:0) + Isooctadecanoyl-CoA => Coenzyme A + PA(i-13:0/i-18:0); catalysed by 1-acyl-sn-glycerol-3-phosphate acyltransferase epsilon (AGPAT5)
4. Cytidine triphosphate + PA(i-13:0/i-18:0) => CDP-DG(i-13:0/i-18:0) + Pyrophosphate; catalysed by Phosphatidate cytidylyltransferase 2 (CDS2); EC 2.7.7.41
5. CDP-DG(i-13:0/i-18:0) + Glycerol 3-phosphate => Cytidine monophosphate + PGP(i-13:0/i-18:0); catalysed by CDP-diacylglycerol--glycerol-3-phosphate 3-phosphatidyltransferase, mitochondrial (PGS1); EC 2.7.8.5
6. PGP(i-13:0/i-18:0) + Water => PG(i-13:0/i-18:0) + Phosphate; catalysed by Phosphatidylglycerophosphatase and protein-tyrosine phosphatase 1 (PTPMT1)
7. PG(i-13:0/i-18:0) + CDP-DG(18:2(9Z,11Z)/i-15:0) => Cytidine monophosphate + CL(i-13:0/i-18:0/18:2(9Z,11Z)/i-15:0); catalysed by Cardiolipin synthase (CRLS1)

Linked pathways
Glycolysis via Dihydroxyacetone phosphate

References
PMID 16678169, PMID 21173190, PMID 22409430, PMID 18238778, PMID 16460752, PMID 24549054, PMID 7772607, PMID 14702039, PMID 17974005